One subsystem of AGORA2 Acinetobacter baumannii MSP4 16, a genome-scale metabolic model of Acinetobacter baumannii MSP4 16, version 2.01: 10 reactions and 20 genes.

1. Alanine Racemase, EC 5.1.1.1
   L-alanine <-> D-alanine  (cytosol)
   Genes: 1278070.3.68.peg or 1278070.3.2465.peg

2. D-alanine--D-alanine ligase (EC 6.3.2.4)
   2 D-alanine + ATP -> ADP + D-Alanyl-D-alanine + H+ + phosphate  (cytosol)

3. D-Amino acid dehydrogenase, EC 1.4.99.1
   D-alanine + FAD + H2O -> FADH2 + Ammonium + Pyruvate  (cytosol)
   Genes: G347_RS27195 or G347_RS31575

4. ala-L[c]:3-oxopropanoate aminotransferase, EC 2.6.1.18
   2-methyl-3-oxopropanoate + L-alanine <-> (S)-3-aminoisobutyric acid + Pyruvate  (cytosol)
   Genes: G347_RS30415

5. Argininosuccinate Lyase, EC 4.3.2.1
   N(omega)-(L-Arginino)succinate <-> L-arginine + Fumarate  (cytosol)
   Genes: 1278070.3.3234_25.peg or 1278070.3.527_26.peg

6. Argininosuccinate Synthase, EC 6.3.4.5
   L-aspartate + ATP + L-citrulline -> AMP + N(omega)-(L-Arginino)succinate + H+ + Diphosphate  (cytosol)
   Genes: 1278070.3.3466_23.peg

7. Asparagine Synthase (Glutamine-Hydrolysing), EC 6.3.5.4
   L-aspartate + ATP + L-glutamine + H2O -> AMP + L-asparagine + L-glutamate + H+ + Diphosphate  (cytosol)

8. L-Asparagine Amidohydrolase / Cyanoamino Acid Metabolism / Nitrogen Metabolism Ec:3.5.1.1 Ec:3.5.1.38
   L-asparagine + H2O -> L-aspartate + Ammonium  (cytosol)
   Genes: 1278070.3.271_16.peg or 1278070.3.967_15.peg

9. L-aspartase, EC 4.3.1.1
   L-aspartate -> Fumarate + Ammonium  (cytosol)
   Genes: G347_RS29295

10. Aspartate Transaminase, EC 2.6.1.1
   2-Oxoglutarate + L-aspartate <-> L-glutamate + Oxaloacetate  (cytosol)
   Genes: 1278070.3.1000.peg or 1278070.3.1016.peg or 1278070.3.1145.peg or 1278070.3.1212.peg or 1278070.3.1580.peg or 1278070.3.2176.peg or 1278070.3.3166.peg or 1278070.3.486.peg or 1278070.3.965.peg

Genes: 1278070.3.68.peg, 1278070.3.2465.peg, 1278070.3.3234_25.peg, 1278070.3.527_26.peg, 1278070.3.3466_23.peg, G347_RS29295, 1278070.3.1000.peg, 1278070.3.1016.peg, 1278070.3.1145.peg, 1278070.3.1212.peg, 1278070.3.1580.peg, 1278070.3.2176.peg, 1278070.3.3166.peg, 1278070.3.486.peg, 1278070.3.965.peg, G347_RS27195, G347_RS31575, G347_RS30415, 1278070.3.271_16.peg, 1278070.3.967_15.peg

Subsystem: Alanine and aspartate metabolism